Butanoate metabolism in Bradyrhizobium japonicum USDA 6
Subsystem of AGORA2 Bradyrhizobium japonicum USDA 6, a genome-scale metabolic model of Bradyrhizobium japonicum USDA 6, version 2.01. It holds 15 reactions and 38 genes.

1. Acetyl-CoA:acetoacetyl-CoA transferase, reversible, EC 2.8.3.8
   Acetoacetyl-CoA + Acetate <-> Acetoacetate + Acetyl-CoA  (cytosol)
   Genes: unknown gene and g.23376.CDS.2918

2. (R)-3-Hydroxybutanoate:NAD+ oxidoreductase, EC 1.1.1.30
   (R)-3-hydroxybutyrate + NAD+ <-> Acetoacetate + H+ + NADH  (cytosol)
   Genes: g.23376.CDS.6325 or g.23376.CDS.7560 or g.23376.CDS.6791 or g.23376.CDS.2602 or g.23376.CDS.8806

3. Acetyl-CoA:butyrate-CoA transferase, reversible, EC 2.8.3.8
   Acetate + Butanoyl-CoA <-> Acetyl-CoA + Butyrate  (cytosol)
   Genes: unknown gene and g.23376.CDS.2918

4. acyl-CoA dehydrogenase (hexanoyl-CoA), EC 1.3.8.1
   H+ + trans-Hex-2-enoyl-CoA + NADH <-> Hexanoyl-CoA (n-C6:0CoA) + NAD+  (cytosol)
   Genes: g.23376.CDS.1431 or g.23376.CDS.1732 or g.23376.CDS.6448

5. R R butanediol dehydrogenase, EC 1.1.1.4
   R R 2 3 Butanediol + NAD+ <-> (R)-Acetoin + H+ + NADH  (cytosol)
   Genes: g.23376.CDS.7491

6. glutaryl-CoA dehydrogenase, EC 1.3.8.6
   FAD + glutaryl-CoA(5-) + H+ -> crotonoyl-CoA(4-) + CO2 + FADH2  (cytosol)
   Genes: g.23376.CDS.7181

7. acyl-CoA dehydrogenase (butanoyl-CoA), EC 1.3.8.1
   crotonoyl-CoA(4-) + H+ + NADH <-> Butanoyl-CoA + NAD+  (cytosol)
   Genes: (g.23376.CDS.6448 or g.23376.CDS.1431 or g.23376.CDS.1732) or (g.23376.CDS.2242 or g.23376.CDS.3014 or g.23376.CDS.6533 or g.23376.CDS.5189 or g.23376.CDS.7084 or g.23376.CDS.2324 or g.23376.CDS.5587 or g.23376.CDS.1293 or g.23376.CDS.725 or g.23376.CDS.439 or g.23376.CDS.2891)

8. acyl-CoA dehydrogenase (butanoyl-CoA)
   Butanoyl-CoA + FAD -> crotonoyl-CoA(4-) + FADH2  (cytosol)
   Genes: g.23376.CDS.6872 or g.23376.CDS.6238 or g.23376.CDS.5587

9. Hydroxymethylglutaryl-CoA lyase, EC 4.1.3.4
   Hydroxymethylglutaryl-CoA -> Acetoacetate + Acetyl-CoA  (cytosol)
   Genes: g.23376.CDS.2267 or g.23376.CDS.7437 or g.23376.CDS.5179 or g.23376.CDS.5199 or g.23376.CDS.7362

10. malate decarboxylating oxidoreductase (decarboxylating), EC 1.1.1.83
   D-Malate + NAD+ -> CO2 + NADH + Pyruvate  (cytosol)
   Genes: (g.23376.CDS.6039 or g.23376.CDS.1999) and (g.23376.CDS.6039 or g.23376.CDS.1999)

11. acetoacetyl-CoA reductase reversible
   Acetoacetyl-CoA + H+ + NADPH -> (S)-3-hydroxybutanoyl-CoA(4-) + NADP+  (cytosol)
   Genes: (g.23376.CDS.1751 or g.23376.CDS.3744 or g.23376.CDS.3813) or (g.23376.CDS.3813 or g.23376.CDS.1751 or g.23376.CDS.3744)

12. (S)-3-Hydroxybutanoyl-coa[c] 3-epimerase, EC 5.1.2.3
   (S)-3-hydroxybutanoyl-CoA(4-) <-> (R)-3-hydroxybutanoyl-CoA(4-)  (cytosol)
   Genes: (g.23376.CDS.8473 or g.23376.CDS.8690 or g.23376.CDS.7175) or (g.23376.CDS.8690 or g.23376.CDS.7175 or g.23376.CDS.8473)

13. (S,S)-Butane-2,3-diol:NAD+ oxidoreductase, EC 1.1.1.76
   (S,S)-2,3-Butanediol + NAD+ <-> (S)-Acetoin + H+ + NADH  (cytosol)
   Genes: g.23376.CDS.7491

14. succinate-semialdehyde dehydrogenase (NAD), reversible, EC 1.2.1.16, 1.2.1.24
   H2O + NAD+ + Succinic semialdehyde <-> 2 H+ + NADH + Succinate  (cytosol)
   Genes: g.23376.CDS.2241

15. succinate-semialdehyde dehydrogenase (NADP), reversible, EC 1.2.1.16
   H2O + NADP+ + Succinic semialdehyde <-> 2 H+ + NADPH + Succinate  (cytosol)
   Genes: g.23376.CDS.2241

Genes: g.23376.CDS.8473, g.23376.CDS.8690, g.23376.CDS.7175, g.23376.CDS.2918, g.23376.CDS.6448, g.23376.CDS.1431, g.23376.CDS.1732, g.23376.CDS.2242, g.23376.CDS.3014, g.23376.CDS.6533, g.23376.CDS.5189, g.23376.CDS.7084, g.23376.CDS.2324, g.23376.CDS.5587, g.23376.CDS.1293, g.23376.CDS.725, g.23376.CDS.439, g.23376.CDS.2891, g.23376.CDS.6872, g.23376.CDS.6238, g.23376.CDS.6325, g.23376.CDS.7560, g.23376.CDS.6791, g.23376.CDS.2602, g.23376.CDS.8806, g.23376.CDS.7491, g.23376.CDS.7181, g.23376.CDS.2267, g.23376.CDS.7437, g.23376.CDS.5179, g.23376.CDS.5199, g.23376.CDS.7362, g.23376.CDS.6039, g.23376.CDS.1999, g.23376.CDS.1751, g.23376.CDS.3744, g.23376.CDS.3813, g.23376.CDS.2241